One subsystem of cochliobolus_maize_leaf_community (niazchebuet/mazie_CH), a genome-scale metabolic model of an organism or community that the file does not name: 51 reactions and 38 genes.
The model file names no subsystems; reactions are grouped by the subsystem or pathway that their identifiers have in BiGG, VMH, KEGG or MetaCyc, so a group may be only a fragment of its pathway.

- Hexadecanoyl-CoA + L-Serine -> 3-Dehydrosphinganine + Carbon dioxide + Coenzyme A in the cytosol. Serine C-palmitoyltransferase (EC 2.3.1.50), encoded by 207087.
- 3-Dehydrosphinganine + NADPH -> Sphinganine(C18) + NADP+ in the cytosol. 3-dehydrosphinganine reductase (EC 1.1.1.102), encoded by 409782.
- Octadecanoyl-CoA + L-Serine -> 3-dehydrosphinganine(C20) + Carbon dioxide + Coenzyme A in the cytosol. Serine C-palmitoyltransferase (EC 2.3.1.50), no gene assigned.
- 3-dehydrosphinganine(C20) + NADPH -> Sphinganine(C20) + NADP+ in the cytosol. 3-dehydrosphinganine reductase (EC 1.1.1.102), no gene assigned.
- Heptadecenoyl-CoA + L-Serine -> 3-dehydrosphinganine(C19:1) + Carbon dioxide + Coenzyme A in the cytosol. Serine C-palmitoyltransferase (EC 2.3.1.50), no gene assigned.
- 3-dehydrosphinganine(C19:1) + NADPH -> Sphinganine(C19:1) + NADP+ in the cytosol. 3-dehydrosphinganine reductase (EC 1.1.1.102), no gene assigned.
- Cerebroside 1 + UDPglucose -> Glucocerebroside + UDP in the cytosol. 2-hydroxyacylsphingosine 1-beta-glucosyltransferase (EC 2.4.1.80), no gene assigned.
- Cerebroside 2 + UDPglucose -> Glucocerebroside 2 + UDP in the cytosol. 2-hydroxyacylsphingosine 1-beta-glucosyltransferase (EC 2.4.1.80), no gene assigned.
- L-Serine + C16:0-Fa_CoA -> 3-Dehydrosphinganine + CO2 + CoA in the d. Palmitoyl-CoA L-serine C-palmitoyltransferase (decarboxylating), encoded by GRMZM2G152888.
- H+ + NADPH + 3-Dehydrosphinganine -> NADP + Dihydro-Sphingosine in the d. Sphinganine NADP+ 3-oxidoreductase, encoded by GRMZM2G147701.
- ATP + Dihydro-Sphingosine -> Sphinganine 1-Phosphate + ADP in the d. ATP sphinganine 1-phosphotransferase, encoded by GRMZM2G057475.
- Oxygen + H+ + NADPH + Dihydro-Sphingosine -> H2O + NADP + Phytosphingosine in the d. sphinganine, NADPH  oxygen oxidoreductase (C4-hydroxylating), no gene assigned.
- Beta-D-Glucosyl-(11)-Ceramide + H2O <-> N-Acylsphingosine + Alpha-Glucose in the mitochondrion. D-Glucosyl-N-acylsphingosine glucohydrolase, encoded by AC155376.2_FG.
- Sphingomyelin + H2O <-> Choline Phosphate + N-Acylsphingosine in the mitochondrion. Sphingomyelin cholinephosphohydrolase, encoded by GRMZM2G143165.
- Beta-D-Glucosyl-(11)-Ceramide + H2O <-> N-Acylsphingosine + Alpha-Glucose in the endoplasmic reticulum. D-Glucosyl-N-acylsphingosine glucohydrolase, encoded by AC155376.2_FG.
- Sphingomyelin + H2O <-> Choline Phosphate + N-Acylsphingosine in the endoplasmic reticulum. Sphingomyelin cholinephosphohydrolase, encoded by GRMZM2G143165.
- Beta-D-Glucosyl-(11)-Ceramide + H2O <-> N-Acylsphingosine + Alpha-Glucose in the compartment x. D-Glucosyl-N-acylsphingosine glucohydrolase, encoded by AC155376.2_FG.
- Sphingomyelin + H2O <-> Choline Phosphate + N-Acylsphingosine in the compartment x. Sphingomyelin cholinephosphohydrolase, encoded by GRMZM2G143165.
- Beta-D-Glucosyl-(11)-Ceramide + H2O <-> N-Acylsphingosine + Alpha-Glucose in the nucleus. D-Glucosyl-N-acylsphingosine glucohydrolase, encoded by AC155376.2_FG.
- Sphingomyelin + H2O <-> Choline Phosphate + N-Acylsphingosine in the nucleus. Sphingomyelin cholinephosphohydrolase, encoded by GRMZM2G143165.
- Beta-D-Glucosyl-(11)-Ceramide + H2O <-> N-Acylsphingosine + Alpha-Glucose in the compartment s. D-Glucosyl-N-acylsphingosine glucohydrolase, encoded by AC155376.2_FG.
- Sphingomyelin + H2O <-> Choline Phosphate + N-Acylsphingosine in the compartment s. Sphingomyelin cholinephosphohydrolase, encoded by GRMZM2G143165.
- Sphinganine 1-Phosphate <-> Hexadecanal + Ethanolamine Phosphate in the endoplasmic reticulum. Sphinganine-1-phosphate pamlmitaldehyde-lyase, encoded by GRMZM2G044337.
- Sphinganine 1-Phosphate <-> Hexadecanal + Ethanolamine Phosphate in the compartment s. Sphinganine-1-phosphate pamlmitaldehyde-lyase, encoded by GRMZM2G044337.
- Sphingomyelin + H2O <-> Choline Phosphate + N-Acylsphingosine in the compartment p. Sphingomyelin cholinephosphohydrolase, encoded by GRMZM2G143165.
- Beta-D-Glucosyl-(11)-Ceramide + H2O <-> N-Acylsphingosine + Alpha-Glucose in the compartment p. D-Glucosyl-N-acylsphingosine glucohydrolase, encoded by AC155376.2_FG.
- Sphingomyelin + H2O <-> Choline Phosphate + N-Acylsphingosine in the q. Sphingomyelin cholinephosphohydrolase, encoded by GRMZM2G143165.
- Beta-D-Glucosyl-(11)-Ceramide + H2O <-> N-Acylsphingosine + Alpha-Glucose in the q. D-Glucosyl-N-acylsphingosine glucohydrolase, encoded by AC155376.2_FG.
- Digalactosylceramide + H2O -> D-Galactose + A-Galactosylceramide in the endoplasmic reticulum. Digalactosylceramide galactohydrolase, encoded by GRMZM2G053554.
- Digalactosylceramide + H2O -> D-Galactose + A-Galactosylceramide in the compartment s. Digalactosylceramide galactohydrolase, encoded by GRMZM2G053554.
- Sphingosine 1-Phosphate -> Hexadecenal + Ethanolamine Phosphate in the mitochondrion. sphingosine-1-phosphate palmitaldehyde-lyase (phosphoethanolamine-forming), encoded by GRMZM2G044337.
- Sphingosine 1-Phosphate -> Hexadecenal + Ethanolamine Phosphate in the compartment p. sphingosine-1-phosphate palmitaldehyde-lyase (phosphoethanolamine-forming), encoded by GRMZM2G044337.
- Sphingosine 1-Phosphate -> Hexadecenal + Ethanolamine Phosphate in the compartment x. sphingosine-1-phosphate palmitaldehyde-lyase (phosphoethanolamine-forming), encoded by GRMZM2G044337.
- Sphingosine 1-Phosphate -> Hexadecenal + Ethanolamine Phosphate in the nucleus. sphingosine-1-phosphate palmitaldehyde-lyase (phosphoethanolamine-forming), encoded by GRMZM2G044337.
- Sphingosine 1-Phosphate -> Hexadecenal + Ethanolamine Phosphate in the q. sphingosine-1-phosphate palmitaldehyde-lyase (phosphoethanolamine-forming), encoded by GRMZM2G044337.
- Dihydroceramide + H2O <-> Dihydro-Sphingosine + Fatty Acid in the endoplasmic reticulum. N-acylsphingosine amidohydrolase, encoded by GRMZM2G180982.
- H2O + Sphinganine 1-Phosphate <-> Orthophosphate + Dihydro-Sphingosine in the endoplasmic reticulum. 3-sn-phosphatidate phosphohydrolase, encoded by GRMZM2G079658.
- Dihydroceramide + H2O <-> Dihydro-Sphingosine + Fatty Acid in the compartment s. N-acylsphingosine amidohydrolase, encoded by GRMZM2G180982.
- H2O + Sphinganine 1-Phosphate <-> Orthophosphate + Dihydro-Sphingosine in the compartment s. 3-sn-phosphatidate phosphohydrolase, encoded by GRMZM2G079658.
- Dihydroceramide + Oxygen + Donor-H2 -> 2 H2O + Acceptor + N-Acylsphingosine in the compartment p. rxn07109, encoded by GRMZM2G062151 or AC209987.4_FG002 or GRMZM2G062151 or GRMZM2G075161 or GRMZM2G062151 or GRMZM2G159353 or GRMZM2G062151 or GRMZM2G470442 or GRMZM2G062151 or GRMZM2G143235 or GRMZM2G062151 or GRMZM2G103773 or GRMZM2G062151 or GRMZM2G140915 or GRMZM2G062151 or GRMZM2G058925 or GRMZM2G062151 or GRMZM2G015542 or GRMZM2G062151 or GRMZM2G013956 or GRMZM2G062151 or GRMZM2G431288 or GRMZM2G062151 or GRMZM2G013357 or GRMZM2G062151 or GRMZM2G057086 or GRMZM2G062151 or GRMZM2G012391 or GRMZM2G062151 or GRMZM2G167986 or GRMZM2G062151 or GRMZM2G013082 or GRMZM2G062151 or GRMZM2G070109 or GRMZM2G062151 or GRMZM2G350020 or GRMZM2G062151 or AC205536.3_FG003 or GRMZM2G062151 or GRMZM2G004161 or GRMZM2G062151 or GRMZM2G078373 or GRMZM2G062151 or AC210173.4_FG005 or GRMZM2G062151 or GRMZM2G012966 or AC209987.4_FG002 or GRMZM2G075161 or AC209987.4_FG002 or GRMZM2G159353 or AC209987.4_FG002 or GRMZM2G470442 or AC209987.4_FG002 or GRMZM2G143235 or AC209987.4_FG002 or GRMZM2G103773 or AC209987.4_FG002 or GRMZM2G140915 or AC209987.4_FG002 or GRMZM2G058925 or AC209987.4_FG002 or GRMZM2G015542 or AC209987.4_FG002 or GRMZM2G013956 or AC209987.4_FG002 or GRMZM2G431288 or AC209987.4_FG002 or GRMZM2G013357 or AC209987.4_FG002 or GRMZM2G057086 or AC209987.4_FG002 or GRMZM2G012391 or AC209987.4_FG002 or GRMZM2G167986 or AC209987.4_FG002 or GRMZM2G013082 or AC209987.4_FG002 or GRMZM2G070109 or AC209987.4_FG002 or GRMZM2G350020 or AC209987.4_FG002 or AC205536.3_FG003 or AC209987.4_FG002 or GRMZM2G004161 or AC209987.4_FG002 or GRMZM2G078373 or AC209987.4_FG002 or AC210173.4_FG005 or AC209987.4_FG002 or GRMZM2G012966 or GRMZM2G075161 or GRMZM2G159353 or GRMZM2G075161 or GRMZM2G470442 or GRMZM2G075161 or GRMZM2G143235 or GRMZM2G075161 or GRMZM2G103773 or GRMZM2G075161 or GRMZM2G140915 or GRMZM2G075161 or GRMZM2G058925 or GRMZM2G075161 or GRMZM2G015542 or GRMZM2G075161 or GRMZM2G013956 or GRMZM2G075161 or GRMZM2G431288 or GRMZM2G075161 or GRMZM2G013357 or GRMZM2G075161 or GRMZM2G057086 or GRMZM2G075161 or GRMZM2G012391 or GRMZM2G075161 or GRMZM2G167986 or GRMZM2G075161 or GRMZM2G013082 or GRMZM2G075161 or GRMZM2G070109 or GRMZM2G075161 or GRMZM2G350020 or GRMZM2G075161 or AC205536.3_FG003 or GRMZM2G075161 or GRMZM2G004161 or GRMZM2G075161 or GRMZM2G078373 or GRMZM2G075161 or AC210173.4_FG005 or GRMZM2G075161 or GRMZM2G012966 or GRMZM2G159353 or GRMZM2G470442 or GRMZM2G159353 or GRMZM2G143235 or GRMZM2G159353 or GRMZM2G103773 or GRMZM2G159353 or GRMZM2G140915 or GRMZM2G159353 or GRMZM2G058925 or GRMZM2G159353 or GRMZM2G015542 or GRMZM2G159353 or GRMZM2G013956 or GRMZM2G159353 or GRMZM2G431288 or GRMZM2G159353 or GRMZM2G013357 or GRMZM2G159353 or GRMZM2G057086 or GRMZM2G159353 or GRMZM2G012391 or GRMZM2G159353 or GRMZM2G167986 or GRMZM2G159353 or GRMZM2G013082 or GRMZM2G159353 or GRMZM2G070109 or GRMZM2G159353 or GRMZM2G350020 or GRMZM2G159353 or AC205536.3_FG003 or GRMZM2G159353 or GRMZM2G004161 or GRMZM2G159353 or GRMZM2G078373 or GRMZM2G159353 or AC210173.4_FG005 or GRMZM2G159353 or GRMZM2G012966 or GRMZM2G470442 or GRMZM2G143235 or GRMZM2G470442 or GRMZM2G103773 or GRMZM2G470442 or GRMZM2G140915 or GRMZM2G470442 or GRMZM2G058925 or GRMZM2G470442 or GRMZM2G015542 or GRMZM2G470442 or GRMZM2G013956 or GRMZM2G470442 or GRMZM2G431288 or GRMZM2G470442 or GRMZM2G013357 or GRMZM2G470442 or GRMZM2G057086 or GRMZM2G470442 or GRMZM2G012391 or GRMZM2G470442 or GRMZM2G167986 or GRMZM2G470442 or GRMZM2G013082 or GRMZM2G470442 or GRMZM2G070109 or GRMZM2G470442 or GRMZM2G350020 or GRMZM2G470442 or AC205536.3_FG003 or GRMZM2G470442 or GRMZM2G004161 or GRMZM2G470442 or GRMZM2G078373 or GRMZM2G470442 or AC210173.4_FG005 or GRMZM2G470442 or GRMZM2G012966 or GRMZM2G143235 or GRMZM2G103773 or GRMZM2G143235 or GRMZM2G140915 or GRMZM2G143235 or GRMZM2G058925 or GRMZM2G143235 or GRMZM2G015542 or GRMZM2G143235 or GRMZM2G013956 or GRMZM2G143235 or GRMZM2G431288 or GRMZM2G143235 or GRMZM2G013357 or GRMZM2G143235 or GRMZM2G057086 or GRMZM2G143235 or GRMZM2G012391 or GRMZM2G143235 or GRMZM2G167986 or GRMZM2G143235 or GRMZM2G013082 or GRMZM2G143235 or GRMZM2G070109 or GRMZM2G143235 or GRMZM2G350020 or GRMZM2G143235 or AC205536.3_FG003 or GRMZM2G143235 or GRMZM2G004161 or GRMZM2G143235 or GRMZM2G078373 or GRMZM2G143235 or AC210173.4_FG005 or GRMZM2G143235 or GRMZM2G012966 or GRMZM2G103773 or GRMZM2G140915 or GRMZM2G103773 or GRMZM2G058925 or GRMZM2G103773 or GRMZM2G015542 or GRMZM2G103773 or GRMZM2G013956 or GRMZM2G103773 or GRMZM2G431288 or GRMZM2G103773 or GRMZM2G013357 or GRMZM2G103773 or GRMZM2G057086 or GRMZM2G103773 or GRMZM2G012391 or GRMZM2G103773 or GRMZM2G167986 or GRMZM2G103773 or GRMZM2G013082 or GRMZM2G103773 or GRMZM2G070109 or GRMZM2G103773 or GRMZM2G350020 or GRMZM2G103773 or AC205536.3_FG003 or GRMZM2G103773 or GRMZM2G004161 or GRMZM2G103773 or GRMZM2G078373 or GRMZM2G103773 or AC210173.4_FG005 or GRMZM2G103773 or GRMZM2G012966 or GRMZM2G140915 or GRMZM2G058925 or GRMZM2G140915 or GRMZM2G015542 or GRMZM2G140915 or GRMZM2G013956 or GRMZM2G140915 or GRMZM2G431288 or GRMZM2G140915 or GRMZM2G013357 or GRMZM2G140915 or GRMZM2G057086 or GRMZM2G140915 or GRMZM2G012391 or GRMZM2G140915 or GRMZM2G167986 or GRMZM2G140915 or GRMZM2G013082 or GRMZM2G140915 or GRMZM2G070109 or GRMZM2G140915 or GRMZM2G350020 or GRMZM2G140915 or AC205536.3_FG003 or GRMZM2G140915 or GRMZM2G004161 or GRMZM2G140915 or GRMZM2G078373 or GRMZM2G140915 or AC210173.4_FG005 or GRMZM2G140915 or GRMZM2G012966 or GRMZM2G058925 or GRMZM2G015542 or GRMZM2G058925 or GRMZM2G013956 or GRMZM2G058925 or GRMZM2G431288 or GRMZM2G058925 or GRMZM2G013357 or GRMZM2G058925 or GRMZM2G057086 or GRMZM2G058925 or GRMZM2G012391 or GRMZM2G058925 or GRMZM2G167986 or GRMZM2G058925 or GRMZM2G013082 or GRMZM2G058925 or GRMZM2G070109 or GRMZM2G058925 or GRMZM2G350020 or GRMZM2G058925 or AC205536.3_FG003 or GRMZM2G058925 or GRMZM2G004161 or GRMZM2G058925 or GRMZM2G078373 or GRMZM2G058925 or AC210173.4_FG005 or GRMZM2G058925 or GRMZM2G012966 or GRMZM2G015542 or GRMZM2G013956 or GRMZM2G015542 or GRMZM2G431288 or GRMZM2G015542 or GRMZM2G013357 or GRMZM2G015542 or GRMZM2G057086 or GRMZM2G015542 or GRMZM2G012391 or GRMZM2G015542 or GRMZM2G167986 or GRMZM2G015542 or GRMZM2G013082 or GRMZM2G015542 or GRMZM2G070109 or GRMZM2G015542 or GRMZM2G350020 or GRMZM2G015542 or AC205536.3_FG003 or GRMZM2G015542 or GRMZM2G004161 or GRMZM2G015542 or GRMZM2G078373 or GRMZM2G015542 or AC210173.4_FG005 or GRMZM2G015542 or GRMZM2G012966 or GRMZM2G013956 or GRMZM2G431288 or GRMZM2G013956 or GRMZM2G013357 or GRMZM2G013956 or GRMZM2G057086 or GRMZM2G013956 or GRMZM2G012391 or GRMZM2G013956 or GRMZM2G167986 or GRMZM2G013956 or GRMZM2G013082 or GRMZM2G013956 or GRMZM2G070109 or GRMZM2G013956 or GRMZM2G350020 or GRMZM2G013956 or AC205536.3_FG003 or GRMZM2G013956 or GRMZM2G004161 or GRMZM2G013956 or GRMZM2G078373 or GRMZM2G013956 or AC210173.4_FG005 or GRMZM2G013956 or GRMZM2G012966 or GRMZM2G431288 or GRMZM2G013357 or GRMZM2G431288 or GRMZM2G057086 or GRMZM2G431288 or GRMZM2G012391 or GRMZM2G431288 or GRMZM2G167986 or GRMZM2G431288 or GRMZM2G013082 or GRMZM2G431288 or GRMZM2G070109 or GRMZM2G431288 or GRMZM2G350020 or GRMZM2G431288 or AC205536.3_FG003 or GRMZM2G431288 or GRMZM2G004161 or GRMZM2G431288 or GRMZM2G078373 or GRMZM2G431288 or AC210173.4_FG005 or GRMZM2G431288 or GRMZM2G012966 or GRMZM2G013357 or GRMZM2G057086 or GRMZM2G013357 or GRMZM2G012391 or GRMZM2G013357 or GRMZM2G167986 or GRMZM2G013357 or GRMZM2G013082 or GRMZM2G013357 or GRMZM2G070109 or GRMZM2G013357 or GRMZM2G350020 or GRMZM2G013357 or AC205536.3_FG003 or GRMZM2G013357 or GRMZM2G004161 or GRMZM2G013357 or GRMZM2G078373 or GRMZM2G013357 or AC210173.4_FG005 or GRMZM2G013357 or GRMZM2G012966 or GRMZM2G057086 or GRMZM2G012391 or GRMZM2G057086 or GRMZM2G167986 or GRMZM2G057086 or GRMZM2G013082 or GRMZM2G057086 or GRMZM2G070109 or GRMZM2G057086 or GRMZM2G350020 or GRMZM2G057086 or AC205536.3_FG003 or GRMZM2G057086 or GRMZM2G004161 or GRMZM2G057086 or GRMZM2G078373 or GRMZM2G057086 or AC210173.4_FG005 or GRMZM2G057086 or GRMZM2G012966 or GRMZM2G012391 or GRMZM2G167986 or GRMZM2G012391 or GRMZM2G013082 or GRMZM2G012391 or GRMZM2G070109 or GRMZM2G012391 or GRMZM2G350020 or GRMZM2G012391 or AC205536.3_FG003 or GRMZM2G012391 or GRMZM2G004161 or GRMZM2G012391 or GRMZM2G078373 or GRMZM2G012391 or AC210173.4_FG005 or GRMZM2G012391 or GRMZM2G012966 or GRMZM2G167986 or GRMZM2G013082 or GRMZM2G167986 or GRMZM2G070109 or GRMZM2G167986 or GRMZM2G350020 or GRMZM2G167986 or AC205536.3_FG003 or GRMZM2G167986 or GRMZM2G004161 or GRMZM2G167986 or GRMZM2G078373 or GRMZM2G167986 or AC210173.4_FG005 or GRMZM2G167986 or GRMZM2G012966 or GRMZM2G013082 or GRMZM2G070109 or GRMZM2G013082 or GRMZM2G350020 or GRMZM2G013082 or AC205536.3_FG003 or GRMZM2G013082 or GRMZM2G004161 or GRMZM2G013082 or GRMZM2G078373 or GRMZM2G013082 or AC210173.4_FG005 or GRMZM2G013082 or GRMZM2G012966 or GRMZM2G070109 or GRMZM2G350020 or GRMZM2G070109 or AC205536.3_FG003 or GRMZM2G070109 or GRMZM2G004161 or GRMZM2G070109 or GRMZM2G078373 or GRMZM2G070109 or AC210173.4_FG005 or GRMZM2G070109 or GRMZM2G012966 or GRMZM2G350020 or AC205536.3_FG003 or GRMZM2G350020 or GRMZM2G004161 or GRMZM2G350020 or GRMZM2G078373 or GRMZM2G350020 or AC210173.4_FG005 or GRMZM2G350020 or GRMZM2G012966 or AC205536.3_FG003 or GRMZM2G004161 or AC205536.3_FG003 or GRMZM2G078373 or AC205536.3_FG003 or AC210173.4_FG005 or AC205536.3_FG003 or GRMZM2G012966 or GRMZM2G004161 or GRMZM2G078373 or GRMZM2G004161 or AC210173.4_FG005 or GRMZM2G004161 or GRMZM2G012966 or GRMZM2G078373 or AC210173.4_FG005 or GRMZM2G078373 or GRMZM2G012966 or AC210173.4_FG005 or GRMZM2G012966.
- Dihydroceramide + Oxygen + Donor-H2 -> 2 H2O + Acceptor + N-Acylsphingosine in the q. rxn07109, encoded by GRMZM2G062151 or AC209987.4_FG002 or GRMZM2G062151 or GRMZM2G075161 or GRMZM2G062151 or GRMZM2G159353 or GRMZM2G062151 or GRMZM2G470442 or GRMZM2G062151 or GRMZM2G143235 or GRMZM2G062151 or GRMZM2G103773 or GRMZM2G062151 or GRMZM2G140915 or GRMZM2G062151 or GRMZM2G058925 or GRMZM2G062151 or GRMZM2G015542 or GRMZM2G062151 or GRMZM2G013956 or GRMZM2G062151 or GRMZM2G431288 or GRMZM2G062151 or GRMZM2G013357 or GRMZM2G062151 or GRMZM2G057086 or GRMZM2G062151 or GRMZM2G012391 or GRMZM2G062151 or GRMZM2G167986 or GRMZM2G062151 or GRMZM2G013082 or GRMZM2G062151 or GRMZM2G070109 or GRMZM2G062151 or GRMZM2G350020 or GRMZM2G062151 or AC205536.3_FG003 or GRMZM2G062151 or GRMZM2G004161 or GRMZM2G062151 or GRMZM2G078373 or GRMZM2G062151 or AC210173.4_FG005 or GRMZM2G062151 or GRMZM2G012966 or AC209987.4_FG002 or GRMZM2G075161 or AC209987.4_FG002 or GRMZM2G159353 or AC209987.4_FG002 or GRMZM2G470442 or AC209987.4_FG002 or GRMZM2G143235 or AC209987.4_FG002 or GRMZM2G103773 or AC209987.4_FG002 or GRMZM2G140915 or AC209987.4_FG002 or GRMZM2G058925 or AC209987.4_FG002 or GRMZM2G015542 or AC209987.4_FG002 or GRMZM2G013956 or AC209987.4_FG002 or GRMZM2G431288 or AC209987.4_FG002 or GRMZM2G013357 or AC209987.4_FG002 or GRMZM2G057086 or AC209987.4_FG002 or GRMZM2G012391 or AC209987.4_FG002 or GRMZM2G167986 or AC209987.4_FG002 or GRMZM2G013082 or AC209987.4_FG002 or GRMZM2G070109 or AC209987.4_FG002 or GRMZM2G350020 or AC209987.4_FG002 or AC205536.3_FG003 or AC209987.4_FG002 or GRMZM2G004161 or AC209987.4_FG002 or GRMZM2G078373 or AC209987.4_FG002 or AC210173.4_FG005 or AC209987.4_FG002 or GRMZM2G012966 or GRMZM2G075161 or GRMZM2G159353 or GRMZM2G075161 or GRMZM2G470442 or GRMZM2G075161 or GRMZM2G143235 or GRMZM2G075161 or GRMZM2G103773 or GRMZM2G075161 or GRMZM2G140915 or GRMZM2G075161 or GRMZM2G058925 or GRMZM2G075161 or GRMZM2G015542 or GRMZM2G075161 or GRMZM2G013956 or GRMZM2G075161 or GRMZM2G431288 or GRMZM2G075161 or GRMZM2G013357 or GRMZM2G075161 or GRMZM2G057086 or GRMZM2G075161 or GRMZM2G012391 or GRMZM2G075161 or GRMZM2G167986 or GRMZM2G075161 or GRMZM2G013082 or GRMZM2G075161 or GRMZM2G070109 or GRMZM2G075161 or GRMZM2G350020 or GRMZM2G075161 or AC205536.3_FG003 or GRMZM2G075161 or GRMZM2G004161 or GRMZM2G075161 or GRMZM2G078373 or GRMZM2G075161 or AC210173.4_FG005 or GRMZM2G075161 or GRMZM2G012966 or GRMZM2G159353 or GRMZM2G470442 or GRMZM2G159353 or GRMZM2G143235 or GRMZM2G159353 or GRMZM2G103773 or GRMZM2G159353 or GRMZM2G140915 or GRMZM2G159353 or GRMZM2G058925 or GRMZM2G159353 or GRMZM2G015542 or GRMZM2G159353 or GRMZM2G013956 or GRMZM2G159353 or GRMZM2G431288 or GRMZM2G159353 or GRMZM2G013357 or GRMZM2G159353 or GRMZM2G057086 or GRMZM2G159353 or GRMZM2G012391 or GRMZM2G159353 or GRMZM2G167986 or GRMZM2G159353 or GRMZM2G013082 or GRMZM2G159353 or GRMZM2G070109 or GRMZM2G159353 or GRMZM2G350020 or GRMZM2G159353 or AC205536.3_FG003 or GRMZM2G159353 or GRMZM2G004161 or GRMZM2G159353 or GRMZM2G078373 or GRMZM2G159353 or AC210173.4_FG005 or GRMZM2G159353 or GRMZM2G012966 or GRMZM2G470442 or GRMZM2G143235 or GRMZM2G470442 or GRMZM2G103773 or GRMZM2G470442 or GRMZM2G140915 or GRMZM2G470442 or GRMZM2G058925 or GRMZM2G470442 or GRMZM2G015542 or GRMZM2G470442 or GRMZM2G013956 or GRMZM2G470442 or GRMZM2G431288 or GRMZM2G470442 or GRMZM2G013357 or GRMZM2G470442 or GRMZM2G057086 or GRMZM2G470442 or GRMZM2G012391 or GRMZM2G470442 or GRMZM2G167986 or GRMZM2G470442 or GRMZM2G013082 or GRMZM2G470442 or GRMZM2G070109 or GRMZM2G470442 or GRMZM2G350020 or GRMZM2G470442 or AC205536.3_FG003 or GRMZM2G470442 or GRMZM2G004161 or GRMZM2G470442 or GRMZM2G078373 or GRMZM2G470442 or AC210173.4_FG005 or GRMZM2G470442 or GRMZM2G012966 or GRMZM2G143235 or GRMZM2G103773 or GRMZM2G143235 or GRMZM2G140915 or GRMZM2G143235 or GRMZM2G058925 or GRMZM2G143235 or GRMZM2G015542 or GRMZM2G143235 or GRMZM2G013956 or GRMZM2G143235 or GRMZM2G431288 or GRMZM2G143235 or GRMZM2G013357 or GRMZM2G143235 or GRMZM2G057086 or GRMZM2G143235 or GRMZM2G012391 or GRMZM2G143235 or GRMZM2G167986 or GRMZM2G143235 or GRMZM2G013082 or GRMZM2G143235 or GRMZM2G070109 or GRMZM2G143235 or GRMZM2G350020 or GRMZM2G143235 or AC205536.3_FG003 or GRMZM2G143235 or GRMZM2G004161 or GRMZM2G143235 or GRMZM2G078373 or GRMZM2G143235 or AC210173.4_FG005 or GRMZM2G143235 or GRMZM2G012966 or GRMZM2G103773 or GRMZM2G140915 or GRMZM2G103773 or GRMZM2G058925 or GRMZM2G103773 or GRMZM2G015542 or GRMZM2G103773 or GRMZM2G013956 or GRMZM2G103773 or GRMZM2G431288 or GRMZM2G103773 or GRMZM2G013357 or GRMZM2G103773 or GRMZM2G057086 or GRMZM2G103773 or GRMZM2G012391 or GRMZM2G103773 or GRMZM2G167986 or GRMZM2G103773 or GRMZM2G013082 or GRMZM2G103773 or GRMZM2G070109 or GRMZM2G103773 or GRMZM2G350020 or GRMZM2G103773 or AC205536.3_FG003 or GRMZM2G103773 or GRMZM2G004161 or GRMZM2G103773 or GRMZM2G078373 or GRMZM2G103773 or AC210173.4_FG005 or GRMZM2G103773 or GRMZM2G012966 or GRMZM2G140915 or GRMZM2G058925 or GRMZM2G140915 or GRMZM2G015542 or GRMZM2G140915 or GRMZM2G013956 or GRMZM2G140915 or GRMZM2G431288 or GRMZM2G140915 or GRMZM2G013357 or GRMZM2G140915 or GRMZM2G057086 or GRMZM2G140915 or GRMZM2G012391 or GRMZM2G140915 or GRMZM2G167986 or GRMZM2G140915 or GRMZM2G013082 or GRMZM2G140915 or GRMZM2G070109 or GRMZM2G140915 or GRMZM2G350020 or GRMZM2G140915 or AC205536.3_FG003 or GRMZM2G140915 or GRMZM2G004161 or GRMZM2G140915 or GRMZM2G078373 or GRMZM2G140915 or AC210173.4_FG005 or GRMZM2G140915 or GRMZM2G012966 or GRMZM2G058925 or GRMZM2G015542 or GRMZM2G058925 or GRMZM2G013956 or GRMZM2G058925 or GRMZM2G431288 or GRMZM2G058925 or GRMZM2G013357 or GRMZM2G058925 or GRMZM2G057086 or GRMZM2G058925 or GRMZM2G012391 or GRMZM2G058925 or GRMZM2G167986 or GRMZM2G058925 or GRMZM2G013082 or GRMZM2G058925 or GRMZM2G070109 or GRMZM2G058925 or GRMZM2G350020 or GRMZM2G058925 or AC205536.3_FG003 or GRMZM2G058925 or GRMZM2G004161 or GRMZM2G058925 or GRMZM2G078373 or GRMZM2G058925 or AC210173.4_FG005 or GRMZM2G058925 or GRMZM2G012966 or GRMZM2G015542 or GRMZM2G013956 or GRMZM2G015542 or GRMZM2G431288 or GRMZM2G015542 or GRMZM2G013357 or GRMZM2G015542 or GRMZM2G057086 or GRMZM2G015542 or GRMZM2G012391 or GRMZM2G015542 or GRMZM2G167986 or GRMZM2G015542 or GRMZM2G013082 or GRMZM2G015542 or GRMZM2G070109 or GRMZM2G015542 or GRMZM2G350020 or GRMZM2G015542 or AC205536.3_FG003 or GRMZM2G015542 or GRMZM2G004161 or GRMZM2G015542 or GRMZM2G078373 or GRMZM2G015542 or AC210173.4_FG005 or GRMZM2G015542 or GRMZM2G012966 or GRMZM2G013956 or GRMZM2G431288 or GRMZM2G013956 or GRMZM2G013357 or GRMZM2G013956 or GRMZM2G057086 or GRMZM2G013956 or GRMZM2G012391 or GRMZM2G013956 or GRMZM2G167986 or GRMZM2G013956 or GRMZM2G013082 or GRMZM2G013956 or GRMZM2G070109 or GRMZM2G013956 or GRMZM2G350020 or GRMZM2G013956 or AC205536.3_FG003 or GRMZM2G013956 or GRMZM2G004161 or GRMZM2G013956 or GRMZM2G078373 or GRMZM2G013956 or AC210173.4_FG005 or GRMZM2G013956 or GRMZM2G012966 or GRMZM2G431288 or GRMZM2G013357 or GRMZM2G431288 or GRMZM2G057086 or GRMZM2G431288 or GRMZM2G012391 or GRMZM2G431288 or GRMZM2G167986 or GRMZM2G431288 or GRMZM2G013082 or GRMZM2G431288 or GRMZM2G070109 or GRMZM2G431288 or GRMZM2G350020 or GRMZM2G431288 or AC205536.3_FG003 or GRMZM2G431288 or GRMZM2G004161 or GRMZM2G431288 or GRMZM2G078373 or GRMZM2G431288 or AC210173.4_FG005 or GRMZM2G431288 or GRMZM2G012966 or GRMZM2G013357 or GRMZM2G057086 or GRMZM2G013357 or GRMZM2G012391 or GRMZM2G013357 or GRMZM2G167986 or GRMZM2G013357 or GRMZM2G013082 or GRMZM2G013357 or GRMZM2G070109 or GRMZM2G013357 or GRMZM2G350020 or GRMZM2G013357 or AC205536.3_FG003 or GRMZM2G013357 or GRMZM2G004161 or GRMZM2G013357 or GRMZM2G078373 or GRMZM2G013357 or AC210173.4_FG005 or GRMZM2G013357 or GRMZM2G012966 or GRMZM2G057086 or GRMZM2G012391 or GRMZM2G057086 or GRMZM2G167986 or GRMZM2G057086 or GRMZM2G013082 or GRMZM2G057086 or GRMZM2G070109 or GRMZM2G057086 or GRMZM2G350020 or GRMZM2G057086 or AC205536.3_FG003 or GRMZM2G057086 or GRMZM2G004161 or GRMZM2G057086 or GRMZM2G078373 or GRMZM2G057086 or AC210173.4_FG005 or GRMZM2G057086 or GRMZM2G012966 or GRMZM2G012391 or GRMZM2G167986 or GRMZM2G012391 or GRMZM2G013082 or GRMZM2G012391 or GRMZM2G070109 or GRMZM2G012391 or GRMZM2G350020 or GRMZM2G012391 or AC205536.3_FG003 or GRMZM2G012391 or GRMZM2G004161 or GRMZM2G012391 or GRMZM2G078373 or GRMZM2G012391 or AC210173.4_FG005 or GRMZM2G012391 or GRMZM2G012966 or GRMZM2G167986 or GRMZM2G013082 or GRMZM2G167986 or GRMZM2G070109 or GRMZM2G167986 or GRMZM2G350020 or GRMZM2G167986 or AC205536.3_FG003 or GRMZM2G167986 or GRMZM2G004161 or GRMZM2G167986 or GRMZM2G078373 or GRMZM2G167986 or AC210173.4_FG005 or GRMZM2G167986 or GRMZM2G012966 or GRMZM2G013082 or GRMZM2G070109 or GRMZM2G013082 or GRMZM2G350020 or GRMZM2G013082 or AC205536.3_FG003 or GRMZM2G013082 or GRMZM2G004161 or GRMZM2G013082 or GRMZM2G078373 or GRMZM2G013082 or AC210173.4_FG005 or GRMZM2G013082 or GRMZM2G012966 or GRMZM2G070109 or GRMZM2G350020 or GRMZM2G070109 or AC205536.3_FG003 or GRMZM2G070109 or GRMZM2G004161 or GRMZM2G070109 or GRMZM2G078373 or GRMZM2G070109 or AC210173.4_FG005 or GRMZM2G070109 or GRMZM2G012966 or GRMZM2G350020 or AC205536.3_FG003 or GRMZM2G350020 or GRMZM2G004161 or GRMZM2G350020 or GRMZM2G078373 or GRMZM2G350020 or AC210173.4_FG005 or GRMZM2G350020 or GRMZM2G012966 or AC205536.3_FG003 or GRMZM2G004161 or AC205536.3_FG003 or GRMZM2G078373 or AC205536.3_FG003 or AC210173.4_FG005 or AC205536.3_FG003 or GRMZM2G012966 or GRMZM2G004161 or GRMZM2G078373 or GRMZM2G004161 or AC210173.4_FG005 or GRMZM2G004161 or GRMZM2G012966 or GRMZM2G078373 or AC210173.4_FG005 or GRMZM2G078373 or GRMZM2G012966 or AC210173.4_FG005 or GRMZM2G012966.
- Sphingosine + ATP <-> Sphingosine 1-Phosphate + ADP in the endoplasmic reticulum. ATP sphingosine 1-phosphotransferase|sphingosine kinase, encoded by GRMZM2G057475.
- Sphingosine 1-Phosphate -> Hexadecenal + Ethanolamine Phosphate in the endoplasmic reticulum. sphingosine-1-phosphate palmitaldehyde-lyase (phosphoethanolamine-forming), encoded by GRMZM2G044337.
- H2O + Sphingosine 1-Phosphate <-> Orthophosphate + Sphingosine in the endoplasmic reticulum. 3-sn-phosphatidate phosphohydrolase, encoded by GRMZM2G079658.
- Sphingosine + ATP <-> Sphingosine 1-Phosphate + ADP in the compartment s. ATP sphingosine 1-phosphotransferase|sphingosine kinase, encoded by GRMZM2G057475.
- Sphingosine 1-Phosphate -> Hexadecenal + Ethanolamine Phosphate in the compartment s. sphingosine-1-phosphate palmitaldehyde-lyase (phosphoethanolamine-forming), encoded by GRMZM2G044337.
- H2O + Sphingosine 1-Phosphate <-> Orthophosphate + Sphingosine in the compartment s. 3-sn-phosphatidate phosphohydrolase, encoded by GRMZM2G079658.
- UDP-Alpha-D-Galactose + Beta-D-Glucosyl-(11)-Ceramide <-> Beta-D-Galactosyl-(1-4)-Beta-D-Glucosyl-(1-1)-Ceramide + UDP in the compartment p. UDP-alpha-D-galactose beta-D-glucosyl-(1&lt ->1)-ceramide 4-beta-D-galactosyltransferase, encoded by GRMZM2G430680.
- H2O + Beta-D-Galactosyl-(1-4)-Beta-D-Glucosyl-(1-1)-Ceramide -> D-Galactose + Beta-D-Glucosyl-(11)-Ceramide in the compartment p. beta-D-Galactosyl-1,4-beta-D-glucosylceramide galactohydrolase, encoded by GRMZM2G130375 or GRMZM2G032496.
- UDP-Alpha-D-Galactose + Beta-D-Glucosyl-(11)-Ceramide <-> Beta-D-Galactosyl-(1-4)-Beta-D-Glucosyl-(1-1)-Ceramide + UDP in the q. UDP-alpha-D-galactose beta-D-glucosyl-(1&lt ->1)-ceramide 4-beta-D-galactosyltransferase, encoded by GRMZM2G430680.
- H2O + Beta-D-Galactosyl-(1-4)-Beta-D-Glucosyl-(1-1)-Ceramide -> D-Galactose + Beta-D-Glucosyl-(11)-Ceramide in the q. beta-D-Galactosyl-1,4-beta-D-glucosylceramide galactohydrolase, encoded by GRMZM2G130375 or GRMZM2G032496.

Genes: 207087, 409782, GRMZM2G152888, AC155376.2_FG, GRMZM2G057475, GRMZM2G044337, GRMZM2G143165, GRMZM2G147701, GRMZM2G430680, GRMZM2G130375, GRMZM2G032496, GRMZM2G053554, GRMZM2G180982, GRMZM2G062151, AC209987.4_FG002, GRMZM2G075161, GRMZM2G159353, GRMZM2G470442, GRMZM2G143235, GRMZM2G103773, GRMZM2G140915, GRMZM2G058925, GRMZM2G015542, GRMZM2G013956, GRMZM2G431288, GRMZM2G013357, GRMZM2G057086, GRMZM2G012391, GRMZM2G167986, GRMZM2G013082, GRMZM2G070109, GRMZM2G350020, AC205536.3_FG003, GRMZM2G004161, GRMZM2G078373, AC210173.4_FG005, GRMZM2G012966, GRMZM2G079658

Subsystem: Sphingolipid metabolism